One subsystem of Path2Models BMID000000140600, a genome-scale metabolic model of Hydrogenobaculum sp. (strain Y04AAS1): 2 reactions and 2 genes.
The model assigns no subsystems; reactions are grouped by the KEGG pathway of their KEGG reaction, so a group may be only a fragment of its pathway. Arrows are two-way because the pipeline did not curate directions.

reaction | equation | compartment | EC | gene rule | PMID
R07771 | AMP + a [lipoyl-carrier protein] N6-lipoyl-L-lysine ⇌ lipoyl-AMP(1-) + apoprotein | intracellular | 2.7.7.63 | HY04AAS1_0931 or HY04AAS1_1549 | -
ATP:lipoate adenylyltransferase | H(+) + lipoate + ATP ⇌ diphosphate(3-) + lipoyl-AMP(1-) | intracellular | 2.7.7.63 | HY04AAS1_0931 or HY04AAS1_1549 | -

Genes: HY04AAS1_0931, HY04AAS1_1549

Subsystem: Lipoic acid metabolism